One subsystem of KBase model GCF_000016165.1, a genome-scale metabolic model of Desulforamulus reducens MI-1: 4 reactions and 2 genes.
The model file names no subsystems; reactions are grouped by the subsystem or pathway that their identifiers have in BiGG, VMH, KEGG or MetaCyc, so a group may be only a fragment of its pathway.

reaction | equation | compartment | EC | gene rule | PMID
Glycolate oxidase | Glycolate + Ubiquinone-8 <=> Glyoxalate + Ubiquinol-8 | cytosol | - | DRED_RS07425 | -
Glycolate oxidase | Glycolate + Menaquinone 8 => Glyoxalate + Menaquinol 8 | cytosol | - | DRED_RS07425 | -
Glycolate oxidase | Glycolate + 2-Demethylmenaquinone 8 => Glyoxalate + 2-Demethylmenaquinol 8 | cytosol | - | DRED_RS07425 | -
Amylomaltase (maltohexaose) | Maltose + Maltohexaose <=> D-Glucose + Maltoheptaose | cytosol | 2.4.1.25 | DRED_RS07865 | -

Subsystem: Alternate Carbon Metabolism